Pathway: Histidine metabolism - Acidithiobacillus caldus SM-1
KEGG pathway acu00340
Organism: Acidithiobacillus caldus SM-1 (Prokaryotes > Bacteria > other Pseudomonadota > Acidithiobacillus)
Projected from a reference pathway through KEGG orthologs, so not all of it need apply to this organism.
Class: Metabolism > Amino acid metabolism

Histidine biosynthesis, PRPP => histidine (module M00026, complete in this genome):
(1) 5-Phospho-alpha-D-ribose 1-diphosphate <=> 1-(5-Phospho-D-ribosyl)-ATP. 1-(5-Phospho-D-ribosyl)-ATP + Diphosphate <=> ATP + 5-Phospho-alpha-D-ribose 1-diphosphate (R01071, EC 2.4.2.17). Catalysed by ATP phosphoribosyltransferase: Atc_0356; ATP phosphoribosyltransferase regulatory subunit: Atc_1786.
(2) 1-(5-Phospho-D-ribosyl)-ATP => Phosphoribosyl-AMP. 1-(5-Phospho-D-ribosyl)-ATP + H2O <=> Phosphoribosyl-AMP + Diphosphate (R04035, EC 3.6.1.31). Catalysed by phosphoribosyl-AMP cyclohydrolase / phosphoribosyl-ATP pyrophosphohydrolase: Atc_0349.
(3) Phosphoribosyl-AMP => 5-(5-Phospho-D-ribosylaminoformimino)-1-(5-phosphoribosyl)-imidazole-4-carboxamide. Phosphoribosyl-AMP + H2O <=> 5-(5-Phospho-D-ribosylaminoformimino)-1-(5-phosphoribosyl)-imidazole-4-carboxamide (R04037, EC 3.5.4.19). Catalysed by phosphoribosyl-AMP cyclohydrolase / phosphoribosyl-ATP pyrophosphohydrolase: Atc_0349.
(4) 5-(5-Phospho-D-ribosylaminoformimino)-1-(5-phosphoribosyl)-imidazole-4-carboxamide <=> N-(5'-Phospho-D-1'-ribulosylformimino)-5-amino-1-(5''-phospho-D-ribosyl)-4-imidazolecarboxamide (R04640, EC 5.3.1.16). Catalysed by phosphoribosylformimino-5-aminoimidazole carboxamide ribotide isomerase: Atc_0351.
(5) N-(5'-Phospho-D-1'-ribulosylformimino)-5-amino-1-(5''-phospho-D-ribosyl)-4-imidazolecarboxamide => D-erythro-1-(Imidazol-4-yl)glycerol 3-phosphate. N-(5'-Phospho-D-1'-ribulosylformimino)-5-amino-1-(5''-phospho-D-ribosyl)-4-imidazolecarboxamide + L-Glutamine <=> D-erythro-1-(Imidazol-4-yl)glycerol 3-phosphate + 1-(5'-Phosphoribosyl)-5-amino-4-imidazolecarboxamide + L-Glutamate (R04558, EC 4.3.2.10). Catalysed by imidazole glycerol-phosphate synthase subunit HisF: Atc_0350; imidazole glycerol-phosphate synthase subunit HisH: Atc_0352.
(6) D-erythro-1-(Imidazol-4-yl)glycerol 3-phosphate => 3-(Imidazol-4-yl)-2-oxopropyl phosphate. D-erythro-1-(Imidazol-4-yl)glycerol 3-phosphate <=> 3-(Imidazol-4-yl)-2-oxopropyl phosphate + H2O (R03457, EC 4.2.1.19). Catalysed by imidazoleglycerol-phosphate dehydratase: Atc_0353.
(7) 3-(Imidazol-4-yl)-2-oxopropyl phosphate <=> L-Histidinol phosphate. L-Histidinol phosphate + 2-Oxoglutarate <=> 3-(Imidazol-4-yl)-2-oxopropyl phosphate + L-Glutamate (R03243, EC 2.6.1.9). Catalysed by histidinol-phosphate aminotransferase: Atc_0354, Atc_1389.
(8) L-Histidinol phosphate => L-Histidinol. L-Histidinol phosphate + H2O <=> L-Histidinol + Orthophosphate (R03013, EC 3.1.3.15). Catalysed by histidinol-phosphatase: Atc_1698.
(9) L-Histidinol => L-Histidinal. L-Histidinol + NAD+ <=> L-Histidinal + NADH + H+ (R03012, EC 1.1.1.23). Catalysed by histidinol dehydrogenase: Atc_0355.
(10) L-Histidinal => L-Histidine. L-Histidinal + H2O + NAD+ <=> L-Histidine + NADH + H+ (R01163, EC 1.1.1.23). Catalysed by histidinol dehydrogenase: Atc_0355.

Further reactions:
  L-Glutamate + L-Cysteine => gamma-L-Glutamyl-L-cysteine. ATP + L-Glutamate + L-Cysteine <=> ADP + Orthophosphate + gamma-L-Glutamyl-L-cysteine (R00894, EC 6.3.2.2). Catalysed by glutamate---cysteine ligase: Atc_0271.

Modules complete in this genome:
  Histidine biosynthesis, PRPP => histidine (M00026)
